One carbon pool by folate in Firmicutes bacterium CAG:321
Subsystem of 1263018.0 (lanl/friendlyNets), a genome-scale metabolic model of Firmicutes bacterium CAG:321. It holds 6 reactions and 4 genes.
The model file names no subsystems; reactions are grouped by the subsystem or pathway that their identifiers have in BiGG, VMH, KEGG or MetaCyc, so a group may be only a fragment of its pathway.

reaction | equation | compartment | EC | gene rule | PMID
rxn00907_c0: 5,10-methylenetetrahydrofolate:NADP+ oxidoreductase | NADP + 5-10-Methylenetetrahydrofolate ⇌ 5-10-Methenyltetrahydrofolate + NADPH | cytosol | 1.5.1.5 | CDE39660.1 | -
rxn01211_c0: 5,10-Methenyltetrahydrofolate 5-hydrolase(decyclizing) | H2O + 5-10-Methenyltetrahydrofolate ⇌ 10-Formyltetrahydrofolate + H+ | cytosol | 3.5.4.9 | CDE39660.1 | -
rxn01652_c0: S-Aminomethyldihydrolipoylprotein:(6S)-tetrahydrofolate aminomethyltransferase (ammonia-forming) | H2O + 5-10-Methenyltetrahydrofolate ⇌ H+ + 5-Formyltetrahydrofolate | cytosol | 2.1.2.10 | CDE38975.1 | -
rxn01653_c0: 5-Formyltetrahydrofolate cyclo-ligase (ADP-forming) | 5-Formyltetrahydrofolate + ATP → ADP + Phosphate + 5-10-Methenyltetrahydrofolate | cytosol | 6.3.3.2 | CDE38821.1 | -
rxn00686_c0: 5,6,7,8-Tetrahydrofolate:NADP+ oxidoreductase | NADP + Tetrahydrofolate ⇌ NADPH + H+ + Dihydrofolate | cytosol | 1.5.1.3 | CDE40120.1 | -
rxn01602_c0: Dihydrofolate:NADP+ oxidoreductase | Dihydrofolate + NADP ⇌ Folate + NADPH + H+ | cytosol | 1.5.1.3 | CDE40120.1 | -